KBase model GCF_001941945.1: Valine, leucine and isoleucine biosynthesis
Organism: Roseomonas gilardii
9 reactions and 10 genes.
The model file names no subsystems; reactions are grouped by the subsystem or pathway that their identifiers have in BiGG, VMH, KEGG or MetaCyc, so a group may be only a fragment of its pathway.

- 2-Aceto-2-hydroxybutanoate <=> (R)-3-Hydroxy-3-methyl-2-oxopentanoate in the cytosol. (S)-2-Aceto-2-hydroxybutanoate:NADP+ oxidoreductase (isomerizing) (EC 1.1.1.86, 5.4.99.3), encoded by RGI145_RS05475. KEGG R05069.
- NADP + 2,3-Dihydroxy-3-methylvalerate <=> NADPH + H+ + (R)-3-Hydroxy-3-methyl-2-oxopentanoate in the cytosol. (R)-2,3-Dihydroxy-3-methylpentanoate:NADP+ oxidoreductase (isomerizing) (EC 1.1.1.86), encoded by RGI145_RS05475. KEGG R05068.
- Pyruvate + L-Valine <=> L-Alanine + 3-Methyl-2-oxobutanoate in the cytosol. L-Valine:pyruvate aminotransferase (EC 2.6.1.66), encoded by RGI145_RS03585. KEGG R01215.
- H2O + Acetyl-CoA + 3-Methyl-2-oxobutanoate => CoA + H+ + 2-Isopropylmalate in the cytosol. acetyl-CoA:3-methyl-2-oxobutanoate C-acetyltransferase (thioester-hydrolysing, carboxymethyl-forming) (EC 2.3.3.13, 4.1.3.12), encoded by RGI145_RS11150. KEGG R01213.
- 2-Isopropylmalate <=> H2O + 2-Isopropylmaleate in the cytosol. 2-Isopropylmalate hydro-lyase (EC 4.2.1.33), encoded by RGI145_RS07730 or (RGI145_RS19925 and RGI145_RS07725) or (RGI145_RS07730 and RGI145_RS19925 and RGI145_RS07725). KEGG R03968.
- 3-Isopropylmalate <=> H2O + 2-Isopropylmaleate in the cytosol. 3-Isopropylmalate hydro-lyase (EC 4.2.1.33), encoded by RGI145_RS07730 or (RGI145_RS19925 and RGI145_RS07725) or (RGI145_RS07730 and RGI145_RS19925 and RGI145_RS07725). KEGG R04001.
- NAD + 3-Isopropylmalate <=> NADH + H+ + 2-isopropyl-3-oxosuccinate in the cytosol. 3-Isopropylmalate:NAD+ oxidoreductase (EC 1.1.1.85), encoded by RGI145_RS07735. KEGG R04426.
- 2,3-Dihydroxy-3-methylvalerate => H2O + 3MOP in the cytosol. (R)-2,3-Dihydroxy-3-methylpentanoate hydro-lyase (EC 4.2.1.9), encoded by RGI145_RS12265 and RGI145_RS08330 and RGI145_RS19345. KEGG R05070.
- NADP + 2,3-Dihydroxy-isovalerate <=> NADPH + H+ + 2-Oxo-3-hydroxyisovalerate in the cytosol. (R)-2,3-Dihydroxy-3-methylbutanoate:NADP+ oxidoreductase (isomerizing) (EC 1.1.1.86), encoded by RGI145_RS05475. KEGG R04440.